Cardiolipin Biosynthesis CL(13:0/13:0/i-14:0/i-19:0) (SMP0665871)

Organism: Rattus norvegicus
Category: Metabolite Pathway / Metabolic
Propagated by homology from SMP0225370

Summary
Cardiolipin (CL) is an important component of the inner mitochondrial membrane where it constitutes about 20% of the total lipid composition. It is essential for the optimal function of numerous enzymes that are involved in mitochondrial energy metabolism (Wikipedia). Cardiolipin biosynthesis occurs mainly in the mitochondria, but there also exists an alternative synthesis route for CDP-diacylglycerol that takes place in the endoplasmic reticulum. This second route may supplement this pathway. All membrane-localized enzymes are coloured dark green in the image. First, dihydroxyacetone phosphate (or glycerone phosphate) from glycolysis is used by the cytosolic enzyme glycerol-3-phosphate dehydrogenase [NAD(+)] to synthesize sn-glycerol 3-phosphate. Second, the mitochondrial outer membrane enzyme glycerol-3-phosphate acyltransferase esterifies an acyl-group to the sn-1 position of sn-glycerol 3-phosphate to form 1-acyl-sn-glycerol 3-phosphate (lysophosphatidic acid or LPA). Third, the enzyme 1-acyl-sn-glycerol-3-phosphate acyltransferase converts LPA into phosphatidic acid (PA or 1,2-diacyl-sn-glycerol 3-phosphate) by esterifying an acyl-group to the sn-2 position of the glycerol backbone. PA is then transferred to the inner mitochondrial membrane to continue cardiolipin synthesis. Fourth, magnesium-dependent phosphatidate cytidylyltransferase catalyzes the conversion of PA into CDP-diacylglycerol. Fifth, CDP-diacylglycerol--glycerol-3-phosphate 3-phosphatidyltransferase synthesizes phosphatidylglycerophosphate (PGP). Sixth, phosphatidylglycerophosphatase and protein-tyrosine phosphatase dephosphorylates PGP to form phosphatidylglycerol (PG). Last, cardiolipin synthase catalyzes the synthesis of cardiolipin by transferring a phosphatidyl group from a second CDP-diacylglycerol to PG. It requires a divalent metal cation cofactor.

References
PMID 15057822, PMID 22673903, PMID 15489334, PMID 15632090